Pathway: C5-Branched dibasic acid metabolism - Xylella fastidiosa MUL0034
KEGG pathway xfl00660
Organism: Xylella fastidiosa MUL0034 (Prokaryotes > Bacteria > other Gammaproteobacteria > Xylella)
Genes are placed on KEGG's reference pathway by orthology. The organism may not use every step.
Only part of this genome's gene assignments is listed here.
Class: Metabolism > Carbohydrate metabolism

## Isoleucine biosynthesis, pyruvate => 2-oxobutanoate (module M00535, partly present)
(1) Pyruvate => (R)-2-Methylmalate. Reaction R07399.
(2) (R)-2-Methylmalate <=> 2-Methylmaleate. (R)-2-Methylmalate <=> 2-Methylmaleate + H2O (R03896, EC 4.2.1.35). Catalysed by 3-isopropylmalate/(R)-2-methylmalate dehydratase large subunit: P303_06710; 3-isopropylmalate/(R)-2-methylmalate dehydratase small subunit: P303_06705.
(3) 2-Methylmaleate <=> D-erythro-3-Methylmalate. 2-Methylmaleate + H2O <=> D-erythro-3-Methylmalate (R03898, EC 4.2.1.35). Catalysed by 3-isopropylmalate/(R)-2-methylmalate dehydratase large subunit: P303_06710; 3-isopropylmalate/(R)-2-methylmalate dehydratase small subunit: P303_06705.
(4) D-erythro-3-Methylmalate <=> 2-Oxobutanoate. 2-Oxobutanoate + CO2 + NADH + H+ <=> D-erythro-3-Methylmalate + NAD+ (R00994, EC 1.1.1.85). Catalysed by 3-isopropylmalate dehydrogenase: P303_06700.

## Further reactions
  Pyruvate => (S)-2-Acetolactate. (S)-2-Acetolactate + CO2 <=> 2 Pyruvate (R00226, EC 2.2.1.6). Catalysed by acetolactate synthase I/II/III large subunit: P303_09135; acetolactate synthase II small subunit: P303_09140.
  Itaconate <=> Itaconyl-CoA. ATP + Itaconate + CoA <=> ADP + Orthophosphate + Itaconyl-CoA (R02404, EC 6.2.1.5). Catalysed by succinyl-CoA synthetase alpha subunit: P303_12905; succinyl-CoA synthetase beta subunit: sucC (P303_12910).
